Tryptophan metabolism in Acinetobacter lwoffii CIP 70 31
Subsystem of AGORA2 Acinetobacter lwoffii CIP 70 31, a genome-scale metabolic model of Acinetobacter lwoffii CIP 70 31, version 2.01. It holds 15 reactions and 34 genes.

reaction | equation | compartment | EC | gene rule | PMID
5-Hydroxy-L-Tryptophan Decarboxy-Lyase | 5-hydroxy-L-tryptophan + proton => Carbon dioxide + Serotonin | cytosol | 4.1.1.28 | WP_005104990.1 or F924_RS15765 | -
5-Hydroxykynurenamine Decarboxy-Lyase | 5-hydroxykynurenine + proton => 5-Hydroxykynurenamine + Carbon dioxide | cytosol | 4.1.1.28 | WP_005104990.1 or F924_RS15765 | -
Acetyl Coenzyme A C-Acetyltransferase | 2 Acetyl-CoA <=> Acetoacetyl-CoA + Coenzyme A | cytosol | 2.3.1.9 | (F924_RS15100 or F924_RS00715 or F924_RS17400 or F924_RS07875 or F924_RS11460 or F924_RS11430) or (F924_RS17400 or F924_RS00715 or F924_RS07875 or F924_RS11430 or WP_004281703.1 or F924_RS01200 or WP_004278822.1 or F924_RS15100 or F924_RS11460 or F924_RS00775) | -
anthranilate synthase | chorismate + L-glutamine => anthranilate + L-glutamate + proton + Pyruvate | cytosol | 4.1.3.27 | 1217667.3.158_1.peg or 1217667.3.1689_2.peg | -
anthranilate phosphoribosyltransferase | anthranilate + 5-Phospho-alpha-D-ribose 1-diphosphate => Diphosphate + N-(5-Phospho-D-ribosyl)anthranilate | cytosol | 2.4.2.18 | 1217667.3.1690_5.peg | -
phosphoribosylanthranilate isomerase | N-(5-Phospho-D-ribosyl)anthranilate <=> 1-(2-Carboxyphenylamino)-1-deoxy-D-ribulose 5-phosphate | cytosol | 5.3.1.24 | 1217667.3.501_6.peg | -
indole-3-glycerol-phosphate synthase | 1-(2-Carboxyphenylamino)-1-deoxy-D-ribulose 5-phosphate + proton => C-(3-Indolyl)-glycerol 3-phosphate + Carbon dioxide + Water | cytosol | 4.1.1.48 | 1217667.3.1691_9.peg | -
tryptophan synthase (indoleglycerol phosphate) | C-(3-Indolyl)-glycerol 3-phosphate + L-serine => Glyceraldehyde 3-phosphate + Water + L-tryptophan | cytosol | 4.2.1.20 | 1217667.3.502_11.peg or 1217667.3.92_10.peg | -
(1S,2R)-1-C-(indol-3-yl)glycerol 3-phosphate | C-(3-Indolyl)-glycerol 3-phosphate <=> Glyceraldehyde 3-phosphate + Indole | cytosol | 4.2.1.20 | (F924_RS05140 and F924_RS07280) or F924_RS14640 | -
tryptophan synthase (indole) | Indole + L-serine => Water + L-tryptophan | cytosol | 4.2.1.122, 4.2.1.20 | (F924_RS05140 and F924_RS07280) or F924_RS14640 | -
L-Tryptophan Decarboxy-Lyase | proton + L-tryptophan => Carbon dioxide + Tryptamine | cytosol | 4.1.1.28 | WP_005104990.1 or F924_RS15765 | -
anthranilate synthase 2 | chorismate + Ammonium => anthranilate + Water + proton + Pyruvate | cytosol | 4.1.3.27 | (F924_RS13340 and F924_RS05490) or (F924_RS02660 or WP_005100829.1) | -
5-(2-Formylethyl)-4,6-dihydroxypicolinate: NADP+ Oxidoreductase | 5-(beta-Formylethyl)-4,6-dihydroxypicolinate + Water + Nicotinamide adenine dinucleotide phosphate <=> 5-(beta-Carboxyethyl)-4,6-dihydroxypicolinate + 2 proton + Nicotinamide adenine dinucleotide phosphate - reduced | cytosol | - | F924_RS06255 or WP_005103005.1 | -
5-(2-Formylethyl)-4,6-dihydroxypicolinate: NAD+ Oxidoreductase | 5-(beta-Formylethyl)-4,6-dihydroxypicolinate + Water + Nicotinamide adenine dinucleotide <=> 5-(beta-Carboxyethyl)-4,6-dihydroxypicolinate + 2 proton + Nicotinamide adenine dinucleotide - reduced | cytosol | - | F924_RS06255 or WP_005103005.1 | -
Catalase | 2 3-hydroxyanthranilate + 4 O2 => Cinnavalininate + 2 Hydrogen peroxide + 4 proton + 2 superoxide | cytosol | 1.11.1.6 | F924_RS02170 or F924_RS16730 or F924_RS14415 or WP_005102997.1 or F924_RS14515 or F924_RS06140 | -